One subsystem of bin2.fa_assembly.RAST.mdl (vicru93/Community-scale-metabolic-modelling-in-AD), a genome-scale metabolic model of an organism or community that the file does not name: 11 reactions and 48 genes.
The model file names no subsystems; reactions are grouped by the subsystem or pathway that their identifiers have in BiGG, VMH, KEGG or MetaCyc, so a group may be only a fragment of its pathway.

reaction | equation | compartment | EC | gene rule | PMID
(2S,3S)-3-hydroxy-2-methylbutanoyl-CoA:NAD+ oxidoreductase | NAD + 2-methyl-3-hydroxy-butyryl-CoA <=> NADH + H+ + 2-Methylacetoacetyl-CoA | cytosol | 1.1.1.178, 1.1.1.35 | bin2.fa_assembly.RAST.CDS.2257_mRNA and bin2.fa_assembly.RAST.CDS.2213 and bin2.fa_assembly.RAST.CDS.570 and bin2.fa_assembly.RAST.CDS.2257 and bin2.fa_assembly.RAST.CDS.1631 | -
acetyl-CoA:propanoyl-CoA 2-C-acetyltransferase | Acetyl-CoA + Propionyl-CoA <=> CoA + 2-Methylacetoacetyl-CoA | cytosol | 2.3.1.9, 2.3.1.16 | (bin2.fa_assembly.RAST.CDS.1695 and bin2.fa_assembly.RAST.CDS.2218 and bin2.fa_assembly.RAST.CDS.2518 and bin2.fa_assembly.RAST.CDS.999 and bin2.fa_assembly.RAST.CDS.2118 and bin2.fa_assembly.RAST.CDS.2224 and bin2.fa_assembly.RAST.CDS.1633) or (bin2.fa_assembly.RAST.CDS.2228 and bin2.fa_assembly.RAST.CDS.2228_mRNA) | -
L-Isoleucine:2-oxoglutarate aminotransferase | 2-Oxoglutarate + L-Isoleucine <=> L-Glutamate + 3MOP | cytosol | 2.6.1.42 | bin2.fa_assembly.RAST.CDS.1900 and bin2.fa_assembly.RAST.CDS.1900_mRNA | -
L-Valine:2-oxoglutarate aminotransferase | 2-Oxoglutarate + L-Valine <=> L-Glutamate + 3-Methyl-2-oxobutanoate | cytosol | 2.6.1.42, 2.6.1.6 | bin2.fa_assembly.RAST.CDS.1900 and bin2.fa_assembly.RAST.CDS.1900_mRNA | -
L-Leucine:2-oxoglutarate aminotransferase | 2-Oxoglutarate + L-Leucine <=> L-Glutamate + 4MOP | cytosol | 2.6.1.42, 2.6.1.6, 2.6.1.67 | bin2.fa_assembly.RAST.CDS.1900 and bin2.fa_assembly.RAST.CDS.1900_mRNA | -
(S)-3-methyl-2-oxopentanoate:ferredoxin oxidoreductase (decarboxylating; CoA-2-methylbutanoylating) | CoA + 3MOP + 2 Oxidizedferredoxin => CO2 + H+ + 2-Methylbutyryl-CoA + 2 Reducedferredoxin | cytosol | 1.2.7.7 | bin2.fa_assembly.RAST.CDS.638 and bin2.fa_assembly.RAST.CDS.638_mRNA | -
(S)-3-Hydroxyisobutyryl-CoA hydro-lyase | H2O + Methacrylyl-CoA <=> (S)-3-Hydroxyisobutyryl-CoA | cytosol | 4.2.1.17 | bin2.fa_assembly.RAST.CDS.2571_mRNA and bin2.fa_assembly.RAST.CDS.2177 and bin2.fa_assembly.RAST.CDS.766 and bin2.fa_assembly.RAST.CDS.2313_mRNA and bin2.fa_assembly.RAST.CDS.1000_mRNA and bin2.fa_assembly.RAST.CDS.2313 and bin2.fa_assembly.RAST.CDS.2177_mRNA and bin2.fa_assembly.RAST.CDS.2571 and bin2.fa_assembly.RAST.CDS.1179 and bin2.fa_assembly.RAST.CDS.766_mRNA and bin2.fa_assembly.RAST.CDS.950 and bin2.fa_assembly.RAST.CDS.950_mRNA and bin2.fa_assembly.RAST.CDS.224_mRNA and bin2.fa_assembly.RAST.CDS.582_mRNA and bin2.fa_assembly.RAST.CDS.1179_mRNA and bin2.fa_assembly.RAST.CDS.582 and bin2.fa_assembly.RAST.CDS.1635 and bin2.fa_assembly.RAST.CDS.1000 and bin2.fa_assembly.RAST.CDS.1632_mRNA and bin2.fa_assembly.RAST.CDS.224 and bin2.fa_assembly.RAST.CDS.1632 and bin2.fa_assembly.RAST.CDS.1635_mRNA and bin2.fa_assembly.RAST.CDS.2213 | -
(2S,3S)-3-Hydroxy-2-methylbutanoyl-CoA hydro-liase | 2-methyl-3-hydroxy-butyryl-CoA <=> H2O + Tiglyl-CoA | cytosol | 4.2.1.17 | bin2.fa_assembly.RAST.CDS.2571_mRNA and bin2.fa_assembly.RAST.CDS.2177 and bin2.fa_assembly.RAST.CDS.766 and bin2.fa_assembly.RAST.CDS.2313_mRNA and bin2.fa_assembly.RAST.CDS.1000_mRNA and bin2.fa_assembly.RAST.CDS.2313 and bin2.fa_assembly.RAST.CDS.2177_mRNA and bin2.fa_assembly.RAST.CDS.2571 and bin2.fa_assembly.RAST.CDS.1179 and bin2.fa_assembly.RAST.CDS.766_mRNA and bin2.fa_assembly.RAST.CDS.950 and bin2.fa_assembly.RAST.CDS.950_mRNA and bin2.fa_assembly.RAST.CDS.224_mRNA and bin2.fa_assembly.RAST.CDS.582_mRNA and bin2.fa_assembly.RAST.CDS.1179_mRNA and bin2.fa_assembly.RAST.CDS.582 and bin2.fa_assembly.RAST.CDS.1635 and bin2.fa_assembly.RAST.CDS.1000 and bin2.fa_assembly.RAST.CDS.1632_mRNA and bin2.fa_assembly.RAST.CDS.224 and bin2.fa_assembly.RAST.CDS.1632 and bin2.fa_assembly.RAST.CDS.1635_mRNA and bin2.fa_assembly.RAST.CDS.2213 | -
Methylmalonyl-CoA epimerase | L-methylmalonyl-CoA <=> D-methylmalonyl-CoA | cytosol | 5.1.99.1 | bin2.fa_assembly.RAST.CDS.2226_mRNA and bin2.fa_assembly.RAST.CDS.2226 | -
3-Methylbutanoyl-CoA:(acceptor) 2,3-oxidoreductase | FADH2 + Dimethylacryloyl-CoA => FAD + H+ + Isovaleryl-CoA | cytosol | 1.3.99.10, 1.3.8.4, 1.3.99.3 | bin2.fa_assembly.RAST.CDS.130_mRNA and bin2.fa_assembly.RAST.CDS.130 | -
3-Methylcrotonoyl-CoA:carbon-dioxide ligase (ADP-forming) | ATP + H2CO3 + Dimethylacryloyl-CoA => ADP + Phosphate + H+ + 3-Methylglutaconyl-CoA | cytosol | 6.4.1.4 | bin2.fa_assembly.RAST.CDS.1623_mRNA and bin2.fa_assembly.RAST.CDS.1622_mRNA and bin2.fa_assembly.RAST.CDS.1622 and bin2.fa_assembly.RAST.CDS.1623 | -

Genes: bin2.fa_assembly.RAST.CDS.2257_mRNA, bin2.fa_assembly.RAST.CDS.2213, bin2.fa_assembly.RAST.CDS.570, bin2.fa_assembly.RAST.CDS.2257, bin2.fa_assembly.RAST.CDS.1631, bin2.fa_assembly.RAST.CDS.1900, bin2.fa_assembly.RAST.CDS.1900_mRNA, bin2.fa_assembly.RAST.CDS.2571_mRNA, bin2.fa_assembly.RAST.CDS.2177, bin2.fa_assembly.RAST.CDS.766, bin2.fa_assembly.RAST.CDS.2313_mRNA, bin2.fa_assembly.RAST.CDS.1000_mRNA, bin2.fa_assembly.RAST.CDS.2313, bin2.fa_assembly.RAST.CDS.2177_mRNA, bin2.fa_assembly.RAST.CDS.2571, bin2.fa_assembly.RAST.CDS.1179, bin2.fa_assembly.RAST.CDS.766_mRNA, bin2.fa_assembly.RAST.CDS.950, bin2.fa_assembly.RAST.CDS.950_mRNA, bin2.fa_assembly.RAST.CDS.224_mRNA, bin2.fa_assembly.RAST.CDS.582_mRNA, bin2.fa_assembly.RAST.CDS.1179_mRNA, bin2.fa_assembly.RAST.CDS.582, bin2.fa_assembly.RAST.CDS.1635, bin2.fa_assembly.RAST.CDS.1000, bin2.fa_assembly.RAST.CDS.1632_mRNA, bin2.fa_assembly.RAST.CDS.224, bin2.fa_assembly.RAST.CDS.1632, bin2.fa_assembly.RAST.CDS.1635_mRNA, bin2.fa_assembly.RAST.CDS.2226_mRNA, bin2.fa_assembly.RAST.CDS.2226, bin2.fa_assembly.RAST.CDS.130_mRNA, bin2.fa_assembly.RAST.CDS.130, bin2.fa_assembly.RAST.CDS.1623_mRNA, bin2.fa_assembly.RAST.CDS.1622_mRNA, bin2.fa_assembly.RAST.CDS.1622, bin2.fa_assembly.RAST.CDS.1623, bin2.fa_assembly.RAST.CDS.1695, bin2.fa_assembly.RAST.CDS.2218, bin2.fa_assembly.RAST.CDS.2518, bin2.fa_assembly.RAST.CDS.999, bin2.fa_assembly.RAST.CDS.2118, bin2.fa_assembly.RAST.CDS.2224, bin2.fa_assembly.RAST.CDS.1633, bin2.fa_assembly.RAST.CDS.2228, bin2.fa_assembly.RAST.CDS.2228_mRNA, bin2.fa_assembly.RAST.CDS.638, bin2.fa_assembly.RAST.CDS.638_mRNA

Subsystem: Valine, leucine and isoleucine degradation